Cardiolipin Biosynthesis CL(18:0/22:6(4Z,7Z,10Z,13Z,16Z,19Z)/16:1(9Z)/16:0) (SMP0651533)

Organism: Rattus norvegicus
Category: Metabolite Pathway / Metabolic
Propagated by homology from SMP0213653

Description:
Cardiolipin (CL) is an important component of the inner mitochondrial membrane where it constitutes about 20% of the total lipid composition. It is essential for the optimal function of numerous enzymes that are involved in mitochondrial energy metabolism (Wikipedia). Cardiolipin biosynthesis occurs mainly in the mitochondria, but there also exists an alternative synthesis route for CDP-diacylglycerol that takes place in the endoplasmic reticulum. This second route may supplement this pathway. All membrane-localized enzymes are coloured dark green in the image. First, dihydroxyacetone phosphate (or glycerone phosphate) from glycolysis is used by the cytosolic enzyme glycerol-3-phosphate dehydrogenase [NAD(+)] to synthesize sn-glycerol 3-phosphate. Second, the mitochondrial outer membrane enzyme glycerol-3-phosphate acyltransferase esterifies an acyl-group to the sn-1 position of sn-glycerol 3-phosphate to form 1-acyl-sn-glycerol 3-phosphate (lysophosphatidic acid or LPA). Third, the enzyme 1-acyl-sn-glycerol-3-phosphate acyltransferase converts LPA into phosphatidic acid (PA or 1,2-diacyl-sn-glycerol 3-phosphate) by esterifying an acyl-group to the sn-2 position of the glycerol backbone. PA is then transferred to the inner mitochondrial membrane to continue cardiolipin synthesis. Fourth, magnesium-dependent phosphatidate cytidylyltransferase catalyzes the conversion of PA into CDP-diacylglycerol. Fifth, CDP-diacylglycerol--glycerol-3-phosphate 3-phosphatidyltransferase synthesizes phosphatidylglycerophosphate (PGP). Sixth, phosphatidylglycerophosphatase and protein-tyrosine phosphatase dephosphorylates PGP to form phosphatidylglycerol (PG). Last, cardiolipin synthase catalyzes the synthesis of cardiolipin by transferring a phosphatidyl group from a second CDP-diacylglycerol to PG. It requires a divalent metal cation cofactor.

References:
PMID 15057822, PMID 22673903, PMID 15489334, PMID 15632090